# Cardiolipin Biosynthesis CL(18:1(11Z)/20:1(11Z)/20:1(11Z)/20:1(11Z)) (SMP0099680, PW100703)

Organism: Drosophila melanogaster
Category: Metabolic

## Description
Cardiolipin (CL) is an important component of the inner mitochondrial membrane where it constitutes about 20% of the total lipid composition. It is essential for the optimal function of numerous enzymes that are involved in mitochondrial energy metabolism (Wikipedia). Cardiolipin biosynthesis occurs mainly in the mitochondria, but there also exists an alternative synthesis route for CDP-diacylglycerol that takes place in the endoplasmic reticulum. This second route may supplement this pathway. All membrane-localized enzymes are coloured dark green in the image. First, dihydroxyacetone phosphate (or glycerone phosphate) from glycolysis is used by the cytosolic enzyme glycerol-3-phosphate dehydrogenase [NAD(+)] to synthesize sn-glycerol 3-phosphate. Second, the mitochondrial outer membrane enzyme glycerol-3-phosphate acyltransferase esterifies an acyl-group to the sn-1 position of sn-glycerol 3-phosphate to form 1-acyl-sn-glycerol 3-phosphate (lysophosphatidic acid or LPA). Third, the enzyme 1-acyl-sn-glycerol-3-phosphate acyltransferase converts LPA into phosphatidic acid (PA or 1,2-diacyl-sn-glycerol 3-phosphate) by esterifying an acyl-group to the sn-2 position of the glycerol backbone. PA is then transferred to the inner mitochondrial membrane to continue cardiolipin synthesis. Fourth, magnesium-dependent phosphatidate cytidylyltransferase catalyzes the conversion of PA into CDP-diacylglycerol. Fifth, CDP-diacylglycerol--glycerol-3-phosphate 3-phosphatidyltransferase synthesizes phosphatidylglycerophosphate (PGP). Sixth, phosphatidylglycerophosphatase and protein-tyrosine phosphatase dephosphorylates PGP to form phosphatidylglycerol (PG). Last, cardiolipin synthase catalyzes the synthesis of cardiolipin by transferring a phosphatidyl group from a second CDP-diacylglycerol to PG. It requires a divalent metal cation cofactor.

## Reactions and transport
1. NADH + Dihydroxyacetone phosphate + Hydrogen Ion => NAD + Glycerol 3-phosphate; catalyst: Glycerol-3-phosphate dehydrogenase [NAD(+)], cytoplasmic (Gpdh)
2. Glycerol 3-phosphate + cis-Vaccenoyl-CoA => Coenzyme A + LPA(18:1(11Z)/0:0); catalyst: BcDNA.GH07066 (mino)
3. Gondoyl-CoA + LPA(18:1(11Z)/0:0) => Coenzyme A + PA(18:1(11Z)/20:1(11Z)); catalyst: 1-acyl-sn-glycerol-3-phosphate acyltransferase (Agpat1)
4. Transport: PA(18:1(11Z)/20:1(11Z)) [Mitochondrial Outer Membrane] => PA(18:1(11Z)/20:1(11Z)) [Mitochondrial Inner Membrane]
5. Cytidine triphosphate + PA(18:1(11Z)/20:1(11Z)) => Pyrophosphate + CDP-DG(18:1(11Z)/20:1(11Z)); catalyst: Phosphatidate cytidylyltransferase (CdsA-RA); EC 2.7.7.41
6. CDP-DG(18:1(11Z)/20:1(11Z)) + Glycerol 3-phosphate => Cytidine monophosphate + PGP(18:1(11Z)/20:1(11Z)); catalyst: CDP-diacylglycerol--glycerol-3-phosphate 3-phosphatidyltransferase (PL D); EC 2.7.8.5
7. Water + PGP(18:1(11Z)/20:1(11Z)) => PG(18:1(11Z)/20:1(11Z)) + Phosphate; catalyst: Phosphatidylglycerophosphatase and protein-tyrosine phosphatase 1 (PTPMT1)
8. PG(18:1(11Z)/20:1(11Z)) + CDP-DG(20:1(11Z)/20:1(11Z)) => Cytidine monophosphate + CL(18:1(11Z)/20:1(11Z)/20:1(11Z)/20:1(11Z)); catalyst: Probable cardiolipin synthase (CMP-forming) (CLS)

## Linked pathways
Glycolysis via Dihydroxyacetone phosphate

## Proteins
Phosphatidate cytidylyltransferase (CdsA-RA, B6IDT4); BcDNA.GH07066 (mino, Q9Y137); 1-acyl-sn-glycerol-3-phosphate acyltransferase (Agpat1, Q9VYJ4); Glycerol-3-phosphate dehydrogenase [NAD(+)], cytoplasmic (Gpdh, Q9VML0); CDP-diacylglycerol--glycerol-3-phosphate 3-phosphatidyltransferase (PL D, Q9VE36); Phosphatidylglycerophosphatase and protein-tyrosine phosphatase 1 (PTPMT1, Q9VCI6); Probable cardiolipin synthase (CMP-forming) (CLS, Q9VBN4)

## Metabolites
CDP-DG(18:1(11Z)/20:1(11Z)); CDP-DG(20:1(11Z)/20:1(11Z)); CL(18:1(11Z)/20:1(11Z)/20:1(11Z)/20:1(11Z)); Coenzyme A; Cytidine monophosphate; Cytidine triphosphate; Dihydroxyacetone phosphate; Glycerol 3-phosphate; Gondoyl-CoA; Hydrogen Ion; LPA(18:1(11Z)/0:0); NAD; NADH; PA(18:1(11Z)/20:1(11Z)); PG(18:1(11Z)/20:1(11Z)); PGP(18:1(11Z)/20:1(11Z)); Phosphate; Pyrophosphate; Water; cis-Vaccenoyl-CoA